One subsystem of 1896969.0 (lanl/friendlyNets), a genome-scale metabolic model of Alistipes sp. 56_sp_Nov_56_25: 6 reactions and 9 genes.
The model file names no subsystems; reactions are grouped by the subsystem or pathway that their identifiers have in BiGG, VMH, KEGG or MetaCyc, so a group may be only a fragment of its pathway.

- Glucose-1-phosphate + TTP => PPi + dTDPglucose in the cytosol. dTTP:alpha-D-glucose-1-phosphate thymidylyltransferase (EC 2.7.7.24), encoded by OKY83466.1.
- dTDPglucose => H2O + dTDP-4-oxo-6-deoxy-D-glucose in the cytosol. dTDPglucose 4,6-hydro-lyase (EC 4.2.1.46), encoded by OKY86590.1 or OKY83334.1 or OKY83463.1.
- dTDP-4-oxo-6-deoxy-D-glucose <=> dTDP-4-oxo-L-rhamnose in the cytosol. dTDP-4-dehydro-6-deoxy-D-glucose 3,5-epimerase (EC 5.1.3.13), encoded by OKY83465.1.
- dTDP-rhamnose + NADP <=> NADPH + H+ + dTDP-4-oxo-L-rhamnose in the cytosol. dTDP-6-deoxy-L-mannose:NADP+ 4-oxidoreductase (EC 1.1.1.133), encoded by OKY83464.1.
- Inositol 3-phosphate + H2O => Phosphate + L-Inositol in the cytosol. 1D-myo-Inositol 3-phosphate phosphohydrolase (EC 3.1.3.25), encoded by OKY84007.1.
- NAD + L-Inositol <=> 2-Inosose + NADH + H+ in the cytosol. myo-Inositol:NAD+ 2-oxidoreductase (EC 1.1.1.18), encoded by OKY86297.1 or OKY86299.1.

Subsystem: Streptomycin biosynthesis